A KEGG organism pathway
Organism: Leclercia sp. LSNIH3 (Prokaryotes > Bacteria > Enterobacteria > Leclercia)
The steps and any description are KEGG's general ones. This genome's genes are matched to them by orthology.

Genes:
C3F35_06350: molecular chaperone HtpG [K04079]
C3F35_05300: tRNA-Met [K14230]
C3F35_05320: tRNA-Met [K14230]
C3F35_14690: tRNA-Met [K14230]
C3F35_15160: tRNA-Met [K14230]
C3F35_16275: tRNA-Met [K14230]
C3F35_16285: tRNA-Met [K14230]
C3F35_16295: tRNA-Met [K14230]
C3F35_08350: molecular chaperone DnaK [K04043]
groL (C3F35_09890): chaperonin GroEL [K04077; EC 5.6.1.7]
C3F35_21455: gamma-glutamylcyclotransferase [K07232; EC 4.3.2.7]

Name of this pathway: Integrated stress response (ISR) signaling pathway - Leclercia sp. LSNIH3
KEGG pathway leh04156
Class: Cellular Processes > Cell growth and death
